A KEGG organism pathway
Organism: Saccharolobus solfataricus SARC-B (Prokaryotes > Archaea > Thermoproteota > Saccharolobus)
Genes are placed on KEGG's reference pathway by orthology. The organism may not use every step.

Reactions
trans-Cinnamate => cis-3-(3-Carboxyethenyl)-3,5-cyclohexadiene-1,2-diol. trans-Cinnamate + Oxygen + NADH + H+ <=> cis-3-(3-Carboxyethenyl)-3,5-cyclohexadiene-1,2-diol + NAD+ (R06783, EC 1.14.12.19). Catalysed by 3-phenylpropionate/trans-cinnamate dioxygenase ferredoxin reductase component: SULB_2224.
2-Oxo-2,3-dihydrofuran-5-acetate => 3-Oxoadipate. 2-Oxo-2,3-dihydrofuran-5-acetate + H2O <=> 3-Oxoadipate (R02991, EC 3.1.1.24). Catalysed by 3-oxoadipate enol-lactonase: SULB_1118.
Toluene => Benzyl alcohol. Benzyl alcohol + 2 Oxidized ferredoxin + H2O <=> Toluene + Oxygen + 2 Reduced ferredoxin + 2 H+ (R02550, EC 1.14.13.-). Catalysed by toluene monooxygenase system protein A: SULB_2230; toluene monooxygenase system ferredoxin subunit: SULB_2232; toluene monooxygenase system protein D: SULB_2233; toluene monooxygenase system protein E: SULB_2234.
Toluene => 3-Cresol. Toluene + Oxygen + NADPH + H+ <=> 3-Cresol + NADP+ + H2O (R03562, EC 1.14.13.-). Catalysed by toluene monooxygenase system protein A: SULB_2230; toluene monooxygenase system ferredoxin subunit: SULB_2232; toluene monooxygenase system protein D: SULB_2233; toluene monooxygenase system protein E: SULB_2234.
Toluene => 4-Cresol. Toluene + NADH + H+ + Oxygen <=> 4-Cresol + NAD+ + H2O (R05666, EC 1.14.13.236). Catalysed by toluene monooxygenase system protein A: SULB_2230; toluene monooxygenase system ferredoxin subunit: SULB_2232; toluene monooxygenase system protein D: SULB_2233; toluene monooxygenase system protein E: SULB_2234.
Phenol => 4-Hydroxybenzoate. 4-Hydroxybenzoate <=> Phenol + CO2 (R01238, EC 4.1.1.61). Catalysed by flavin prenyltransferase: SULB_1458.
Phenylpropanoate => cis-3-(Carboxy-ethyl)-3,5-cyclo-hexadiene-1,2-diol. Phenylpropanoate + Oxygen + NADH + H+ <=> cis-3-(Carboxy-ethyl)-3,5-cyclo-hexadiene-1,2-diol + NAD+ (R06782, EC 1.14.12.19). Catalysed by 3-phenylpropionate/trans-cinnamate dioxygenase ferredoxin reductase component: SULB_2224.
1-Hydroxymethylnaphthalene => 1-Naphthaldehyde. 1-Hydroxymethylnaphthalene + NAD+ <=> 1-Naphthaldehyde + NADH + H+ (R06917, EC 1.1.1.1). Catalysed by alcohol dehydrogenase, propanol-preferring: SULB_0305, SULB_0336.
(2-Naphthyl)methanol => 2-Naphthaldehyde. (2-Naphthyl)methanol + NAD+ <=> 2-Naphthaldehyde + NADH + H+ (R06927, EC 1.1.1.1). Catalysed by alcohol dehydrogenase, propanol-preferring: SULB_0305, SULB_0336.

The pathway described above: Degradation of aromatic compounds - Saccharolobus solfataricus SARC-B
KEGG pathway ssol01220
Class: Pathway map
